A KEGG organism pathway
Organism: Pectobacterium parmentieri WPP163 (Prokaryotes > Bacteria > Enterobacteria > Pectobacterium)
The steps and any description are KEGG's general ones. This genome's genes are matched to them by orthology.

Reactions
- Succinate <=> Fumarate. Quinone + Succinate <=> Hydroquinone + Fumarate (R02164, EC 1.3.5.1). Catalysed by succinate dehydrogenase flavoprotein subunit: Pecwa_3102; succinate dehydrogenase iron-sulfur subunit: Pecwa_3101; succinate dehydrogenase cytochrome b subunit: Pecwa_3104; succinate dehydrogenase membrane anchor subunit: Pecwa_3103; succinate dehydrogenase flavoprotein subunit: Pecwa_3936; succinate dehydrogenase iron-sulfur subunit: Pecwa_3937.
- Fumarate <=> (S)-Malate. (S)-Malate <=> Fumarate + H2O (R01082, EC 4.2.1.2). Catalysed by fumarate hydratase, class I: Pecwa_1023; fumarate hydratase, class II: Pecwa_2341.
- Acetyl-CoA => Pyruvate. 2 Reduced ferredoxin + Acetyl-CoA + CO2 + 2 H+ <=> 2 Oxidized ferredoxin + Pyruvate + CoA (R01196, EC 1.2.7.1). Catalysed by pyruvate-ferredoxin/flavodoxin oxidoreductase: Pecwa_0933.
- Acetyl-CoA => Pyruvate. Pyruvate + CoA + Oxidized flavodoxin <=> Acetyl-CoA + CO2 + Reduced flavodoxin (R10866, EC 1.2.8.1). Catalysed by pyruvate-ferredoxin/flavodoxin oxidoreductase: Pecwa_0933.
- Pyruvate => Phosphoenolpyruvate. ATP + Pyruvate + H2O <=> AMP + Phosphoenolpyruvate + Orthophosphate (R00199, EC 2.7.9.2). Catalysed by pyruvate, water dikinase: Pecwa_2758.
- Phosphoenolpyruvate => Oxaloacetate. Orthophosphate + Oxaloacetate <=> H2O + Phosphoenolpyruvate + CO2 (R00345, EC 4.1.1.31). Catalysed by phosphoenolpyruvate carboxylase: Pecwa_4350.
- Oxaloacetate => (S)-Malate. (S)-Malate + NAD+ <=> Oxaloacetate + NADH + H+ (R00342, EC 1.1.1.37). Catalysed by malate dehydrogenase: Pecwa_0788.

Other genes on the map
- Pecwa_3938: fumarate reductase subunit

Name of this pathway: Carbon fixation pathways in prokaryotes - Pectobacterium parmentieri WPP163
KEGG pathway pwa00720
Class: Metabolism > Energy metabolism

Carbon fixation is an important pathway for autotrophs living in various environments. Plants and cyanobacteria fix CO2 as organic compounds using solar energy mainly by the reductive pentose phosphate cycle (also called Calvin cycle, Calvin-Benson cycle, or Calvin-Benson-Bassham cycle). There are, at least, five additional carbon fixation pathways known to exist in autotrophic bacteria and archaea, which differ in reducing compounds, energy source, and oxygen sensitivity of enzymes. (i) The reductive citric acid cycle (Arnon-Buchanan cycle) is found in microaerophiles and anaerobes, such as green sulfur bacteria. In one complete turn of this cycle, four molecules of CO2 are fixed by the enzymes that are sensitive to oxygen, resulting in the production of one molecule of oxaloacetate, which is itself an intermediate of the cycle. (ii) The reductive acetyl-CoA pathway (Wood-Ljungdahl pathway) is found in strictly anaerobic bacteria and archaea (Proteobacteria, Planctomycetes, Spirochaetes, and Euryarchaeota), some of which are methane-forming. A bifunctional enzyme, carbon monoxide dehydrogenase/acetyl-CoA synthase, catalyzes the reactions from CO2 to CO and from CO2 to a methyl group, and then to generate acetyl-CoA. (iii) The 3-hydroxypropionate bicycle is found in some green non-sulphur bacteria of the family Chloroflexaceae. In one complete turn of this bicycle, three molecules of bicarbonate are converted into one molecule of pyruvate. In addition, this bicycle provides the secondary benefit of useful intermediates for biosynthesis: acetyl-CoA, glyoxylate, and succinyl-CoA. (iv) The hydroxypropionate-hydroxybutyrate cycle is found in aerobic Crenarchaeota, Acidianus, Metallosphaera, and Sulfolobales. Some of the intermediates and the carboxylation reactions are the same as in the 3-hydroxypropionate bicycle. One complete turn of this cycle generates two molecules of acetyl-CoA, one of which is reutilized in the the cycle and the other is removed for cell material biosynthesis. (v) The dicarboxylate-hydroxybutyrate cycle was named after its intermediates: succinate (a kind of dicarboxylate) and hydroxybutyrate. This cycle has been found only in Ignicoccus hospitals, a strictly anaerobic hyperthermophilic archaea. Recent genome study suggests that this cycle may exist in Desulfurococcales (to which Ignicoccus belongs) and Thermoproteales (a taxon close to the origin of archaea). The first half of the cycle, from acetyl-CoA to succinate-CoA, corresponds to the reductive citric acid cycle and the latter half of the cycle, from succinate-CoA to two molecules of acetyl-CoA, corresponds to the hydroxypropionate-hydroxybutyrate cycle.

Modules complete in this genome
- Phosphate acetyltransferase-acetate kinase pathway, acetyl-CoA => acetate (M00579)
